One subsystem of Soybean_GSMM (LucianaMartins26/DielModels), a genome-scale metabolic model of an organism or community that the file does not name: 5 reactions.
The model file names no subsystems; reactions are grouped by the subsystem or pathway that their identifiers have in BiGG, VMH, KEGG or MetaCyc, so a group may be only a fragment of its pathway.

1. (R)-3-(4-hydroxyphenyl)lactate acyltransferase
   (R)-3-(4-hydroxyphenyl)lactate + 4-coumaryl-CoA => CoA + 4-coumaroyl-4'-hydroxyphenyllactate  (cytosol)

2. RXN-7628
   4-coumaroyl-4'-hydroxyphenyllactate + NADPH + oxygen + H+ => caffeoyl-4'-hydroxyphenyllactate + NADP+ + H2O  (cytosol)

3. RXN-7629
   caffeoyl-4'-hydroxyphenyllactate + NADPH + oxygen + H+ => rosmarinate + NADP+ + H2O  (cytosol)

4. RXN-7630
   4-coumaroyl-4'-hydroxyphenyllactate + NADPH + oxygen + H+ => 4-coumaroyl-3',4'-dihydroxyphenyllactate + NADP+ + H2O  (cytosol)

5. RXN-7631
   4-coumaroyl-3',4'-dihydroxyphenyllactate + NADPH + oxygen + H+ => rosmarinate + NADP+ + H2O  (cytosol)

Subsystem: rosmarinic acid biosynthesis I